One subsystem of Path2Models BMID000000142214, a genome-scale metabolic model of Vibrio cholerae serotype O1 (strain ATCC 39541 / Ogawa 395 / O395): 1 reaction and 1 gene.
The model assigns no subsystems; reactions are grouped by the KEGG pathway of their KEGG reaction, so a group may be only a fragment of its pathway. Arrows are two-way because the pipeline did not curate directions.

1. FMNH2:NAD+ oxidoreductase, EC 1.5.1.-, 1.5.1.29, 1.5.1.39, 1.5.1.41, 1.5.1.42
   2 H(+) + NADH(2-) + flavin mononucleotide <-> FMNH2 + NAD(+)  (intracellular)
   Genes: VC395_0355

Subsystem: Biosynthesis of type II polyketide products